Organism: Mus musculus
Category: Metabolic
Propagated by homology from PW034793

## Summary
A triglyceride (TG, triacylglycerol, TAG, or triacylglyceride) is an ester derived from glycerol and three fatty acids. Triglycerides are the main constituents of body fat in humans and other animals, as well as vegetable fat. They are also present in the blood to enable the bidirectional transference of adipose fat and blood glucose from the liver, and are a major component of human skin oils (Wikipedia). De novo biosynthesis of triglycerides is also known as the phosphatidic acid pathway, and it is mainly associated with the liver and adipose tissue. All membrane-localized enzymes are coloured dark green in the image. First, dihydroxyacetone phosphate (or glycerone phosphate) from glycolysis is used by the cytosolic enzyme glycerol-3-phosphate dehydrogenase [NAD(+)] to synthesize sn-glycerol 3-phosphate. Second, the mitochondrial outer membrane enzyme glycerol-3-phosphate acyltransferase esterifies an acyl-group to the sn-1 position of sn-glycerol 3-phosphate to form 1-acyl-sn-glycerol 3-phosphate (lysophosphatidic acid or LPA). The next three steps are localized to the endoplasmic reticulum membrane. The enzyme 1-acyl-sn-glycerol-3-phosphate acyltransferase converts LPA into phosphatidic acid (1,2-diacyl-sn-glycerol 3-phosphate) by esterifying an acyl-group to the sn-2 position of the glycerol backbone. Next, magnesium-dependent phosphatidate phosphatase catalyzes the conversion of phosphatidic acid into diacylglycerol. Last, the enzyme diacylglycerol O-acyltransferase synthesizes triacylglycerol from diacylglycerol and a fatty acyl-CoA.

## Reactions
1. NADH + Dihydroxyacetone phosphate + Hydrogen Ion => NAD + Glycerol 3-phosphate; enzyme: Glycerol-3-phosphate dehydrogenase [NAD(+)], cytoplasmic (Gpd1)
2. Eicosanoyl-CoA + Glycerol 3-phosphate => Coenzyme A + LPA(20:0/0:0); enzyme: Glycerol-3-phosphate acyltransferase 1, mitochondrial (Gpam)
3. Transport: LPA(20:0/0:0) [Mitochondrial Outer Membrane] => LPA(20:0/0:0) [Endoplasmic Reticulum Membrane]
4. LPA(20:0/0:0) + Docosanoyl-CoA => Coenzyme A + PA(20:0/22:0); enzyme: 1-acyl-sn-glycerol-3-phosphate acyltransferase beta (Agpat2)
5. Water + PA(20:0/22:0) => Phosphate + DG(20:0/22:0/0:0); enzyme: Phosphatidate phosphatase LPIN1 (Lpin1)
6. Isotetracosanoyl-CoA + DG(20:0/22:0/0:0) => Coenzyme A + TG(20:0/22:0/i-24:0); enzyme: Diacylglycerol O-acyltransferase 1 (Dgat1)

## Linked pathways
Glycolysis via Dihydroxyacetone phosphate

## Proteins
Diacylglycerol O-acyltransferase 1 (Dgat1, Q9Z2A7); Glycerol-3-phosphate acyltransferase 1, mitochondrial (Gpam, Q61586); Phosphatidate phosphatase LPIN1 (Lpin1, Q91ZP3); 1-acyl-sn-glycerol-3-phosphate acyltransferase beta (Agpat2, Q8K3K7); Glycerol-3-phosphate dehydrogenase [NAD(+)], cytoplasmic (Gpd1, P13707)

## Metabolites
Coenzyme A; DG(20:0/22:0/0:0); Dihydroxyacetone phosphate; Docosanoyl-CoA; Eicosanoyl-CoA; Glycerol 3-phosphate; Hydrogen Ion; Isotetracosanoyl-CoA; LPA(20:0/0:0); NAD; NADH; PA(20:0/22:0); Phosphate; TG(20:0/22:0/i-24:0); Water

## References
PMID 8944226

Pathway: De Novo Triacylglycerol Biosynthesis TG(20:0/22:0/i-24:0) (SMP0101953, PW102993)